A KEGG organism pathway
Organism: Streptococcus thermophilus CNRZ1066 (Prokaryotes > Bacteria > Bacilli > Streptococcus)
The steps and any description are KEGG's general ones. This genome's genes are matched to them by orthology.

[Reaction sequence 1]
1) Oxaloacetate + Acetyl-CoA <=> Citrate. Citrate + CoA <=> Acetyl-CoA + H2O + Oxaloacetate (R00351, EC 2.3.3.5). Catalysed by 2-methylcitrate synthase: gltA (str1267).
2) Citrate <=> Isocitrate. Citrate <=> cis-Aconitate + H2O (R01325, EC 4.2.1.3). Catalysed by aconitate hydratase A / 2-methylisocitrate dehydratase: citB (str1268). Then: Isocitrate <=> cis-Aconitate + H2O (R01900, EC 4.2.1.3). Catalysed by aconitate hydratase A / 2-methylisocitrate dehydratase: citB. Alternatively: Citrate <=> Isocitrate (R01324, EC 4.2.1.3). Catalysed by aconitate hydratase A / 2-methylisocitrate dehydratase: citB.
3) Isocitrate => 2-Oxoglutarate. Isocitrate + NADP+ <=> Oxalosuccinate + NADPH + H+ (R01899, EC 1.1.1.42). Catalysed by isocitrate dehydrogenase: icd (str1266). Then: Oxalosuccinate <=> 2-Oxoglutarate + CO2 (R00268, EC 1.1.1.42). Catalysed by isocitrate dehydrogenase: icd. Alternatively: Isocitrate + NADP+ <=> 2-Oxoglutarate + CO2 + NADPH + H+ (R00267, EC 1.1.1.42). Catalysed by isocitrate dehydrogenase: icd.

[Reaction sequence 2]
1) Pyruvate + Thiamin diphosphate => 2-(alpha-Hydroxyethyl)thiamine diphosphate. Pyruvate + Thiamin diphosphate <=> 2-(alpha-Hydroxyethyl)thiamine diphosphate + CO2 (R00014, EC 1.2.4.1). Catalysed by pyruvate dehydrogenase E1 component subunit alpha: acoA (str1051); pyruvate dehydrogenase E1 component subunit beta: acoB (str1050).
2) 2-(alpha-Hydroxyethyl)thiamine diphosphate + Enzyme N6-(lipoyl)lysine <=> [Dihydrolipoyllysine-residue acetyltransferase] S-acetyldihydrolipoyllysine + Thiamin diphosphate (R03270, EC 1.2.4.1). Catalysed by pyruvate dehydrogenase E1 component subunit alpha: acoA; pyruvate dehydrogenase E1 component subunit beta: acoB.
3) [Dihydrolipoyllysine-residue acetyltransferase] S-acetyldihydrolipoyllysine <=> Acetyl-CoA + Enzyme N6-(dihydrolipoyl)lysine. Acetyl-CoA + Enzyme N6-(dihydrolipoyl)lysine <=> CoA + [Dihydrolipoyllysine-residue acetyltransferase] S-acetyldihydrolipoyllysine (R02569, EC 2.3.1.12). Catalysed by pyruvate dehydrogenase E2 component (dihydrolipoyllysine-residue acetyltransferase): acoC (str1049).
* Alternative to steps 1-3: Pyruvate => Acetyl-CoA. Pyruvate + CoA + NAD+ <=> Acetyl-CoA + CO2 + NADH + H+ (R00209, EC 1.2.1.104). Catalysed by pyruvate dehydrogenase E1 component subunit alpha: acoA; pyruvate dehydrogenase E1 component subunit beta: acoB; dihydrolipoyl dehydrogenase: acoL (str1048); pyruvate dehydrogenase E2 component (dihydrolipoyllysine-residue acetyltransferase): acoC.
4) Enzyme N6-(dihydrolipoyl)lysine <=> Enzyme N6-(lipoyl)lysine. Enzyme N6-(dihydrolipoyl)lysine + NAD+ <=> Enzyme N6-(lipoyl)lysine + NADH + H+ (R07618, EC 1.8.1.4). Catalysed by dihydrolipoyl dehydrogenase: acoL.

The pathway described above: Citrate cycle (TCA cycle) - Streptococcus thermophilus CNRZ1066
KEGG pathway stc00020
Class: Metabolism > Carbohydrate metabolism

[Modules complete in this genome]
* Citrate cycle, first carbon oxidation, oxaloacetate => 2-oxoglutarate (M00010)
* Pyruvate oxidation, pyruvate => acetyl-CoA (M00307)
